One subsystem of Lactobacillus gastricus DSM 16045 (Tjmoutinho/Lactobacillus), a genome-scale metabolic model of Limosilactobacillus gastricus DSM 16045: 17 reactions and 3 genes.
The model file names no subsystems; reactions are grouped by the subsystem or pathway that their identifiers have in BiGG, VMH, KEGG or MetaCyc, so a group may be only a fragment of its pathway.

- 2 H+ + Cobalt-precorrin 8 ⇌ Cobyrinate in the cytosol. precorrin-8X methylmutase (EC 5.4.1.2, 5.4.99.60), encoded by 1423749_._3_._peg_._108.
- 2 H2O + 2 ATP + 2 L-Glutamine + Cobyrinate ⇌ 2 ADP + 2 Phosphate + 2 L-Glutamate + 2 H+ + Cob(II)yrinate diamide in the cytosol. cobyrinate:L-glutamine amido-ligase (ADP-forming) (EC 6.3.5.11), encoded by 1423749_._3_._peg_._1697.
- ATP + L-Glutamate + tRNA-Glu → PPi + AMP + H+ + L-Glutamyl-tRNA-Glu in the cytosol. L-Glutamate:tRNA(Glu) ligase (AMP-forming) (EC 6.1.1.17, 6.1.1.24), encoded by 1423749_._3_._peg_._683.
- 3 H+ + Precorrin 8 ⇌ Hydrogenobyrinate in the cytosol. Precorrin 8X 11,12-methylmutase (EC 5.4.1.2, 5.4.99.61), encoded by 1423749_._3_._peg_._108.
- Heme + 2 H+ → Protoporphyrin + Fe2+ in the cytosol. protoheme ferro-lyase (protoporphyrin-forming) (EC 4.99.1.1), no gene assigned.
- 6 H2O + 2 Protoporphyrin → 3 O2 + 2 ProtoporphyrinogenIX in the cytosol. Protoporphyrinogen-IX:oxygen oxidoreductase (EC 1.3.3.4), no gene assigned.
- 2 H2O + 2 CO2 + ProtoporphyrinogenIX → O2 + 2 H+ + CoproporphyrinogenIII in the cytosol. Coproporphyrinogen:oxygen oxidoreductase(decarboxylating) (EC 1.3.3.3), no gene assigned.
- 4 CO2 + CoproporphyrinogenIII → 4 H+ + UroporphyrinogenIII in the cytosol. Uroporphyrinogen-III carboxy-lyase (EC 4.1.1.37), no gene assigned.
- 2 S-Adenosyl-L-methionine + UroporphyrinogenIII → 2 S-Adenosyl-homocysteine + H+ + Precorrin 2 in the cytosol. S-Adenosyl-L-methionine:uroporphyrin-III C-methyltransferase (EC 2.1.1.107), no gene assigned.
- NAD + Precorrin 2 → NADH + 2 H+ + Sirohydrochlorin in the cytosol. S-Adenosyl-L-methionine:uroporphyrin-III C-methyltransferase (EC 1.3.1.76), no gene assigned.
- Sirohydrochlorin + Fe2+ → 2 H+ + Siroheme in the cytosol. S-Adenosyl-L-methionine:uroporphyrin-III C-methyltransferase (EC 4.99.1.4), no gene assigned.
- Nicotinate ribonucleotide + Dimethylbenzimidazole → H+ + Niacin + alpha-Ribazole 5'-phosphate in the cytosol. Nicotinate-nucleotide:dimethylbenzimidazole phospho-D-ribosyltransferase (EC 2.4.2.21), no gene assigned.
- H2O + alpha-Ribazole 5'-phosphate → Phosphate + alpha-Ribazole in the cytosol. alpha-ribazole 5-phosphate phosphatase (EC 3.1.3.73), no gene assigned.
- alpha-Ribazole + Adenosylcobinamide-GDP → H+ + GMP + Calomide in the cytosol. Adenosylcobalamin 5'-phosphate synthase (EC 2.7.8.26), no gene assigned.
- ATP + H+ + Cobinamide → Triphosphate + Adenosyl cobinamide in the cytosol. ATP:cobinamide Cobeta-adenosyltransferase (EC 2.5.1.17), no gene assigned.
- GTP + Adenosyl cobinamide → GDP + H+ + Adenosyl cobinamide phosphate in the cytosol. rxn04413 (EC 2.7.1.156), no gene assigned.
- GTP + Adenosyl cobinamide phosphate → PPi + H+ + Adenosylcobinamide-GDP in the cytosol. Adenosyl cobinamide phosphate guanyltransferase (EC 2.7.7.62), no gene assigned.

Genes: 1423749_._3_._peg_._683, 1423749_._3_._peg_._108, 1423749_._3_._peg_._1697

Subsystem: Porphyrin and chlorophyll metabolism